One subsystem of Serinicoccus-marinus (paromita98/RECONSTRUCTION-OF-GENOME-SCALE-METABOLIC-MODEL), a genome-scale metabolic model of Serinicoccus marinus: 10 reactions and 4 genes.

1. UDPglucose 4-epimerase, EC 5.1.3.2
   UDP-glucose <-> UDP-galactose  (cytosol)
   Genes: NZ_CP043808_1_221181_220168

2. UDP-N-acetyl-D-glucosamine 4-epimerase, EC 5.1.3.7
   UDP-N-acetylglucosamine <-> UDP-N-acetyl-D-galactosamine  (cytosol)
   Genes: NZ_CP043808_1_221181_220174

3. alpha-D-Glucose 1-phosphate 1,6-phosphomutase, EC 5.4.2.2, 2.7.5.1
   Glucose-1-phosphate <-> D-glucose-6-phosphate  (cytosol)
   Genes: NZ_CP043808_1_2279645_2281066 or NZ_CP043808_1_888447_889832

4. D-Ribose 1,5-phosphomutase, EC 5.4.2.2, 2.7.5.1
   Ribose 1-phosphate <-> ribose-5-phosphate  (cytosol)
   Genes: NZ_CP043808_1_2279645_2281066 or NZ_CP043808_1_888447_889832

5. D-glucose 1-epimerase, EC 5.1.3.3
   D-Glucose <-> beta-D-Glucose  (cytosol)

6. dTDPglucose 4-epimerase, EC 5.1.3.2
   dTDPglucose <-> dTDP-galactose  (cytosol)
   Genes: NZ_CP043808_1_221181_220168

7. alpha-D-Hexose 1-phosphate 1,6-phosphomutase, EC 5.4.2.2, 2.7.5.1
   alpha-D-Hexose 1-phosphate <-> alpha-D-Hexose 6-phosphate  (cytosol)
   Genes: NZ_CP043808_1_2279645_2281066 or NZ_CP043808_1_888447_889832

8. aldose-1-epimerase, EC 5.1.3.3
   beta D-Galactose <-> Galactose  (cytosol)

9. alpha-D-glucose 1,6-phosphomutase, EC 5.4.2.2, 2.7.5.1
   Glucose-1-phosphate <-> beta-D-Glucose 6-phosphate  (cytosol)
   Genes: NZ_CP043808_1_2279645_2281066 or NZ_CP043808_1_888447_889832

10. D-Ribose 1,5-phosphomutase, EC 5.4.2.2, 2.7.5.1
   Ribose 1-phosphate <-> alpha-D-Ribose 5-phosphate  (cytosol)
   Genes: NZ_CP043808_1_2279645_2281066 or NZ_CP043808_1_888447_889832

Genes: NZ_CP043808_1_221181_220168, NZ_CP043808_1_221181_220174, NZ_CP043808_1_2279645_2281066, NZ_CP043808_1_888447_889832

Subsystem: D-galactose degradation I (Leloir pathway)